Organism: Bos taurus
Category: Metabolic
Propagated by homology from PW036829

Description:
A triglyceride (TG, triacylglycerol, TAG, or triacylglyceride) is an ester derived from glycerol and three fatty acids. Triglycerides are the main constituents of body fat in humans and other animals, as well as vegetable fat. They are also present in the blood to enable the bidirectional transference of adipose fat and blood glucose from the liver, and are a major component of human skin oils. (Wikipedia) De novo biosynthesis of triglycerides is also known as the phosphatidic acid pathway, and it is mainly associated with the liver and adipose tissue. All membrane-localized enzymes are coloured dark green in the image. First, dihydroxyacetone phosphate (or glycerone phosphate) from glycolysis is used by the cytosolic enzyme glycerol-3-phosphate dehydrogenase [NAD(+)] to synthesize sn-glycerol 3-phosphate. Second, the mitochondrial outer membrane enzyme glycerol-3-phosphate acyltransferase esterifies an acyl-group to the sn-1 position of sn-glycerol 3-phosphate to form 1-acyl-sn-glycerol 3-phosphate (lysophosphatidic acid or LPA). The next three steps are localized to the endoplasmic reticulum membrane. The enzyme 1-acyl-sn-glycerol-3-phosphate acyltransferase converts LPA into phosphatidic acid (1,2-diacyl-sn-glycerol 3-phosphate) by esterifying an acyl-group to the sn-2 position of the glycerol backbone. Next, magnesium-dependent phosphatidate phosphatase catalyzes the conversion of phosphatidic acid into diacylglycerol. Last, the enzyme diacylglycerol O-acyltransferase synthesizes triacylglycerol from diacylglycerol and a fatty acyl-CoA.

Reactions among these elements:
1. Dihydroxyacetone phosphate + NADH => Glycerol 3-phosphate + NAD; catalysed by Glycerol-3-phosphate dehydrogenase [NAD(+)], cytoplasmic (GPD1)
2. Heneicosanoyl-CoA + Glycerol 3-phosphate => Coenzyme A + LysoPA(21:0/0:0); catalysed by Glycerol-3-phosphate acyltransferase (GNPAT)
3. LysoPA(21:0/0:0) + Isoheneicosanoyl-CoA => Coenzyme A + PA(21:0/i-21:0); catalysed by 1-Acyl-sn-glycerol-3-phosphate acyltransferase (AGPAT1)
4. PA(21:0/i-21:0) + Water => DG(21:0/i-21:0/0:0) + Phosphate; catalysed by Phosphatidate phosphatase
5. DG(21:0/i-21:0/0:0) + Tetradecanoyl-CoA  => TG(21:0/i-21:0/14:0) + Coenzyme A; catalysed by Diacylglycerol O-acyltransferase

Proteins:
Glycerol-3-phosphate dehydrogenase [NAD(+)], cytoplasmic (GPD1, Q5EA88)

Metabolites:
Coenzyme A; DG(21:0/i-21:0/0:0); Dihydroxyacetone phosphate; Glycerol 3-phosphate; Heneicosanoyl-CoA; Hydrogen Ion; Isoheneicosanoyl-CoA; LysoPA(21:0/0:0); NAD; NADH; PA(21:0/i-21:0); Phosphate; Tetradecanoyl-CoA ; TG(21:0/i-21:0/14:0); Water

Pathway: De Novo Triacylglycerol Biosynthesis TG(21:0/i-21:0/14:0) (PW162788)